Methane metabolism in Helicobacter pylori BM012A
Subsystem of 1407462.3 (emmamglass/PATHGENN), a genome-scale metabolic model of Helicobacter pylori BM012A. It holds 5 reactions and 5 genes.
The model file names no subsystems; reactions are grouped by the subsystem or pathway that their identifiers have in BiGG, VMH, KEGG or MetaCyc, so a group may be only a fragment of its pathway.
The model names genes by KEGG entries, such as geb:GM18_3695. These are probably homologs, not this organism's own genes.

- Formate + NADP → NADPH + CO2 in the cytosol. Formate dehydrogenase (NADP+) (EC 1.17.1.10, 1.2.1.43), encoded by geb:GM18_3695.
- H4MPT + L-Serine ⇌ 5,10-Methylenetetrahydromethanopterin + H2O + Glycine in the cytosol. 5,10-methylenetetrahydromethanopterin:glycine hydroxymethyltransferase (EC 2.1.2.-, 2.1.2.1), encoded by heb:U063_0525.
- Glycerone-phosphate + Glyceraldehyde3-phosphate ⇌ D-fructose-1,6-bisphosphate in the cytosol. Fructose-Bisphosphate Aldolase, Putative (EC 4.1.2.13), encoded by heb:U063_0514.
- H2O + D-fructose-1,6-bisphosphate ⇌ Phosphate + D-fructose-6-phosphate in the cytosol. Fructose-1,6-Bisphosphatase, Putative / D-Fructose-1,6-Bisphosphate 1-Phosphohydrolase, Putative / Fbpase, Putative (EC 3.1.3.11), encoded by heb:U063_1571.
- Coenzyme F420 + H+ + H2 ⇌ Reduced coenzyme F420 in the cytosol. Hydrogen:Coenzyme F420 Oxidoreductase (EC 1.12.98.1), encoded by mvo:Mvol_0588.